2702.178 (emmamglass/bacterialvaginosis_interactions): Selenocompound metabolism
Organism: Gardnerella vaginalis
4 reactions and 13 genes.
The model file names no subsystems; reactions are grouped by the subsystem or pathway that their identifiers have in BiGG, VMH, KEGG or MetaCyc, so a group may be only a fragment of its pathway.
Identifiers like tvo:TVG1183005 are KEGG genes, often of other species, which seem to stand in for this genome's matching genes.

- Selenite + 3 NADPH + 4 H+ <=> Selenide + 3 H2O + 3 NADP in the cytosol. Hydrogen selenide:NADP+ oxidoreductase (EC 1.8.1.-, 1.8.1.9), encoded by tvo:TVG1183005 or nou:Natoc_1353 or gvg:HMPREF0421_20118 or tsm:ASU32_13775 or cmr:Cycma_1744.
- Methylselenic acid + 2 NADPH + 3 H+ <=> Methaneselenol + 2 H2O + 2 NADP in the cytosol. methaneselenol:NADP+ oxidoreductase (EC 1.8.1.9), encoded by tvo:TVG1183005 or nou:Natoc_1353 or gvg:HMPREF0421_20118 or tsm:ASU32_13775 or cmr:Cycma_1744.
- Selenate + ATP <=> PPi + Adenylylselenate in the cytosol. ATP:selenate adenylyltransferase (EC 2.7.7.4), encoded by azt:TSH58p_03810 or rpe:RPE_1761 or pmob:HG718_01310 or gak:X907_0578 or abq:ABAZ39_06030 or rpd:RPD_1153.
- 5-Methyltetrahydropteroyltri-L-glutamate + Selenohomocysteine <=> Tetrahydropteroyltri-L-glutamate + Selenomethionine in the cytosol. 5-methyltetrahydropteroyltri-L-glutamate:L-selenohomocysteine Se-methyltransferase (EC 2.1.1.13, 2.1.1.14), encoded by daa:AKL17_2636 or gvh:HMPREF9231_0819.

Genes: tvo:TVG1183005, nou:Natoc_1353, gvg:HMPREF0421_20118, tsm:ASU32_13775, cmr:Cycma_1744, azt:TSH58p_03810, rpe:RPE_1761, pmob:HG718_01310, gak:X907_0578, abq:ABAZ39_06030, rpd:RPD_1153, daa:AKL17_2636, gvh:HMPREF9231_0819